One subsystem of AGORA2 Helicobacter pylori Sat464, a genome-scale metabolic model of Helicobacter pylori Sat464, version 2.01: 8 reactions and 8 genes.
Reactions are grouped by the subsystem they have in other AGORA2 strains.

reaction | equation | compartment | EC | gene rule | PMID
8-amino-7-oxononanoate synthase | L-alanine + H+ + Pimeloyl-CoA <=> 8-Amino-7-oxononanoate + CO2 + CoA | cytoplasm | 2.3.1.47 | - | -
adenosylmethionine-8-amino-7-oxononanoate transaminase | 8-Amino-7-oxononanoate + S-Adenosyl-L-methionine <=> S-Adenosyl-4-methylthio-2-oxobutanoate + 7,8-Diaminononanoate | cytoplasm | 2.6.1.62 | 794851.3.957.peg | -
dethiobiotin synthase | ATP + CO2 + 7,8-Diaminononanoate => ADP + Dethiobiotin + 3 H+ + phosphate | cytoplasm | 6.3.3.3 | 794851.3.28.peg | -
Biotin synthase | S-Adenosyl-L-methionine + Dethiobiotin + Sulfur => Biotin + 5-Deoxyadenosine + H+ + L-methionine | cytoplasm | 2.8.1.6 | 794851.3.1345.peg | -
Biotin sulfoxide reductase | d-biotin d-sulfoxide + H+ + NADH => Biotin + H2O + NAD+ | cytoplasm | 1.-.-.- | WP_000028319.1 or HPSAT_RS04855 | -
Biotin sulfoxide reductase | d-biotin d-sulfoxide + H+ + NADPH => Biotin + H2O + NADP+ | cytoplasm | 1.-.-.- | WP_000028319.1 or HPSAT_RS04855 | -
biotin-carboxyl-carrier-protein:carbon-dioxide ligase (ADP-forming) | Holocarboxylase (biotin covalent bound to Lys residue of apoC) + ATP + Bicarbonate => ADP + Carboxybiotin-carboxyl-carrier protein + H+ + phosphate | cytoplasm | - | unknown gene and HPSAT_RS05040 and HPSAT_RS05035 and unknown gene | -
Malonyl-CoA methyltransferase BioC | S-Adenosyl-L-methionine + Malonyl-CoA => S-Adenosyl-L-homocysteine + Malonyl-CoA methyl ester | cytoplasm | 2.1.1.197 | 794851.3.1212_2.peg | -

Genes: 794851.3.957.peg, WP_000028319.1, HPSAT_RS04855, HPSAT_RS05040, HPSAT_RS05035, 794851.3.1345.peg, 794851.3.28.peg, 794851.3.1212_2.peg

Subsystem: Biotin metabolism